Phycisphaera-mikurensis (paromita98/RECONSTRUCTION-OF-GENOME-SCALE-METABOLIC-MODEL): GDP-mannose biosynthesis
Organism: Phycisphaera mikurensis
8 reactions and 2 genes.

1. D-glucose-6-phosphate aldose-ketose-isomerase (rxn00558_c0), EC 5.3.1.9
   D-glucose-6-phosphate ⇌ D-fructose-6-phosphate  (cytosol)
   Genes: NC_017080_1_3277846_3279411

2. D-mannose-6-phosphate aldose-ketose-isomerase (rxn00559_c0), EC 5.3.1.8
   D-mannose-6-phosphate ⇌ D-fructose-6-phosphate  (cytosol)

3. beta-D-Glucose 6-phosphate ketol-isomerase (rxn02380_c0), EC 5.3.1.9
   beta-D-Glucose 6-phosphate ⇌ D-fructose-6-phosphate  (cytosol)
   Genes: NC_017080_1_3277846_3279411

4. D-Mannose 6-phosphate 1,6-phosphomutase (rxn01329_c0), EC 5.4.2.8, 2.7.5.7
   D-mannose-6-phosphate ⇌ D-Mannose1-phosphate  (cytosol)
   Genes: NC_017080_1_632109_633446

5. GTP:alpha-D-mannose-1-phosphate guanylyltransferase (rxn00641_c0), EC 2.7.7.13
   GTP + D-Mannose1-phosphate → PPi + GDP-mannose  (cytosol)

6. alpha-D-Glucose 6-phosphate ketol-isomerase (rxn01977_c0), EC 5.3.1.9
   D-glucose-6-phosphate ⇌ beta-D-Glucose 6-phosphate  (cytosol)
   Genes: NC_017080_1_3277846_3279411

7. D-mannose-6-phosphate aldose-ketose-isomerase (rxn15270_c0), EC 5.3.1.8
   D-mannose-6-phosphate ⇌ 6-O-phosphonato-beta-D-fructofuranose  (cytosol)

8. alpha-D-Glucose 6-phosphate ketol-isomerase (rxn15364_c0), EC 5.3.1.9
   6-O-phosphonato-alpha-D-glucopyranose ⇌ 6-O-phosphonato-beta-D-fructofuranose  (cytosol)
   Genes: NC_017080_1_3277846_3279411

Genes: NC_017080_1_3277846_3279411, NC_017080_1_632109_633446